gapfilled_cpd00003_c0 (C-CoMP-STC/GEM-mit1002): Tyrosine metabolism
Organism: an organism or community that the file does not name
4 reactions and 2 genes.
The model file names no subsystems; reactions are grouped by the subsystem or pathway that their identifiers have in BiGG, VMH, KEGG or MetaCyc, so a group may be only a fragment of its pathway.

1. Homogentisate:oxygen 1,2-oxidoreductase (decyclizing) (rxn01825_c0), EC 1.13.11.5
   O2 + Homogentisate => H+ + 4-Maleylacetoacetate  (cytosol)
   Genes: 1491

2. 4-Maleylacetoacetate cis-trans-isomerase (rxn02276_c0), EC 5.2.1.2
   4-Maleylacetoacetate <=> Fumarylacetoacetate  (cytosol)

3. 4-fumarylacetoacetate fumarylhydrolase (rxn00993_c0), EC 3.7.1.2
   H+ + Fumarate + Acetoacetate <=> H2O + Fumarylacetoacetate  (cytosol)
   Genes: 1117

4. 4-hydroxyphenylpyruvate carboxy-lyase (rxn02396_c0), EC 4.1.1.80
   H+ + p-hydroxyphenylpyruvate => CO2 + 4-Hydroxyphenylacetaldehyde  (cytosol)

Genes: 1491, 1117